# Fatty acid metabolism - Desulfotalea psychrophila
KEGG pathway dps01212
Organism: Desulfotalea psychrophila (Prokaryotes > Bacteria > Thermodesulfobacteriota > Desulfotalea)
Genes are placed on KEGG's reference pathway by orthology. The organism may not use every step.
Class: Pathway map

Fatty acid biosynthesis, elongation (module M00083, complete in this genome)
(1) Acetyl-[acyl-carrier protein] + Malonyl-[acyl-carrier protein] => Acetoacetyl-[acp]. Acetyl-[acyl-carrier protein] + Malonyl-[acyl-carrier protein] <=> Acetoacetyl-[acp] + CO2 + Acyl-carrier protein (R04355, EC 2.3.1.179, 2.3.1.41). Catalysed by 3-oxoacyl-[acyl-carrier-protein] synthase I: DP1840, DP1849; 3-oxoacyl-[acyl-carrier-protein] synthase II: DP1859, DP2403, DP2788.
(2) Acetoacetyl-[acp] => (3R)-3-Hydroxybutanoyl-[acyl-carrier protein]. (3R)-3-Hydroxybutanoyl-[acyl-carrier protein] + NADP+ <=> Acetoacetyl-[acp] + NADPH + H+ (R04533, EC 1.1.1.100). Catalysed by 3-oxoacyl-[acyl-carrier protein] reductase: DP1847, DP2407, DP2495, DP2790.
(3) (3R)-3-Hydroxybutanoyl-[acyl-carrier protein] => But-2-enoyl-[acyl-carrier protein]. (3R)-3-Hydroxybutanoyl-[acyl-carrier protein] <=> But-2-enoyl-[acyl-carrier protein] + H2O (R04428, EC 4.2.1.59). Catalysed by 3-hydroxyacyl-[acyl-carrier-protein] dehydratase: DP2408, DP2944.
(4) But-2-enoyl-[acyl-carrier protein] => Butyryl-[acp]. Butyryl-[acp] + NAD+ <=> But-2-enoyl-[acyl-carrier protein] + NADH + H+ (R04429, EC 1.3.1.9). Catalysed by enoyl-[acyl-carrier protein] reductase I: DP0923, DP1027. Alternatively: Butyryl-[acp] + NADP+ <=> But-2-enoyl-[acyl-carrier protein] + NADPH + H+ (R04430, EC 1.3.1.10). Catalysed by enoyl-[acyl-carrier protein] reductase I: DP0923, DP1027.
(5) Butyryl-[acp] + Malonyl-[acyl-carrier protein] => 3-Oxohexanoyl-[acp]. Butyryl-[acp] + Malonyl-[acyl-carrier protein] <=> 3-Oxohexanoyl-[acp] + CO2 + Acyl-carrier protein (R04952, EC 2.3.1.179, 2.3.1.41). Catalysed by 3-oxoacyl-[acyl-carrier-protein] synthase I: DP1840, DP1849; 3-oxoacyl-[acyl-carrier-protein] synthase II: DP1859, DP2403, DP2788.
(6) 3-Oxohexanoyl-[acp] => (3R)-3-Hydroxyhexanoyl-[acyl-carrier protein]. (3R)-3-Hydroxyhexanoyl-[acyl-carrier protein] + NADP+ <=> 3-Oxohexanoyl-[acp] + NADPH + H+ (R04953, EC 1.1.1.100). Catalysed by 3-oxoacyl-[acyl-carrier protein] reductase: DP1847, DP2407, DP2495, DP2790.
(7) (3R)-3-Hydroxyhexanoyl-[acyl-carrier protein] => trans-Hex-2-enoyl-[acp]. (3R)-3-Hydroxyhexanoyl-[acyl-carrier protein] <=> trans-Hex-2-enoyl-[acp] + H2O (R04954, EC 4.2.1.59). Catalysed by 3-hydroxyacyl-[acyl-carrier-protein] dehydratase: DP2408, DP2944.
(8) trans-Hex-2-enoyl-[acp] => Hexanoyl-[acp]. Hexanoyl-[acp] + NAD+ <=> trans-Hex-2-enoyl-[acp] + NADH + H+ (R04955, EC 1.3.1.9). Catalysed by enoyl-[acyl-carrier protein] reductase I: DP0923, DP1027. Alternatively: Hexanoyl-[acp] + NADP+ <=> trans-Hex-2-enoyl-[acp] + NADPH + H+ (R04956, EC 1.3.1.10). Catalysed by enoyl-[acyl-carrier protein] reductase I: DP0923, DP1027.
(9) Hexanoyl-[acp] + Malonyl-[acyl-carrier protein] => 3-Oxooctanoyl-[acp]. Hexanoyl-[acp] + Malonyl-[acyl-carrier protein] <=> 3-Oxooctanoyl-[acp] + CO2 + Acyl-carrier protein (R04957, EC 2.3.1.179, 2.3.1.41). Catalysed by 3-oxoacyl-[acyl-carrier-protein] synthase I: DP1840, DP1849; 3-oxoacyl-[acyl-carrier-protein] synthase II: DP1859, DP2403, DP2788.
(10) 3-Oxooctanoyl-[acp] => (3R)-3-Hydroxyoctanoyl-[acyl-carrier protein]. (3R)-3-Hydroxyoctanoyl-[acyl-carrier protein] + NADP+ <=> 3-Oxooctanoyl-[acp] + NADPH + H+ (R04536, EC 1.1.1.100). Catalysed by 3-oxoacyl-[acyl-carrier protein] reductase: DP1847, DP2407, DP2495, DP2790.
(11) (3R)-3-Hydroxyoctanoyl-[acyl-carrier protein] => trans-Oct-2-enoyl-[acp]. (3R)-3-Hydroxyoctanoyl-[acyl-carrier protein] <=> trans-Oct-2-enoyl-[acp] + H2O (R04537, EC 4.2.1.59). Catalysed by 3-hydroxyacyl-[acyl-carrier-protein] dehydratase: DP2408, DP2944.
(12) trans-Oct-2-enoyl-[acp] => Octanoyl-[acp]. Octanoyl-[acp] + NAD+ <=> trans-Oct-2-enoyl-[acp] + NADH + H+ (R04958, EC 1.3.1.9). Catalysed by enoyl-[acyl-carrier protein] reductase I: DP0923, DP1027. Alternatively: Octanoyl-[acp] + NADP+ <=> trans-Oct-2-enoyl-[acp] + NADPH + H+ (R04959, EC 1.3.1.10). Catalysed by enoyl-[acyl-carrier protein] reductase I: DP0923, DP1027.
(13) Octanoyl-[acp] + Malonyl-[acyl-carrier protein] => 3-Oxodecanoyl-[acp]. Octanoyl-[acp] + Malonyl-[acyl-carrier protein] <=> 3-Oxodecanoyl-[acp] + CO2 + Acyl-carrier protein (R04960, EC 2.3.1.179, 2.3.1.41). Catalysed by 3-oxoacyl-[acyl-carrier-protein] synthase I: DP1840, DP1849; 3-oxoacyl-[acyl-carrier-protein] synthase II: DP1859, DP2403, DP2788.
(14) 3-Oxodecanoyl-[acp] => (3R)-3-Hydroxydecanoyl-[acyl-carrier protein]. (3R)-3-Hydroxydecanoyl-[acyl-carrier protein] + NADP+ <=> 3-Oxodecanoyl-[acp] + NADPH (R04534, EC 1.1.1.100). Catalysed by 3-oxoacyl-[acyl-carrier protein] reductase: DP1847, DP2407, DP2495, DP2790.
(15) (3R)-3-Hydroxydecanoyl-[acyl-carrier protein] => trans-Dec-2-enoyl-[acp]. (3R)-3-Hydroxydecanoyl-[acyl-carrier protein] <=> trans-Dec-2-enoyl-[acp] + H2O (R04535, EC 4.2.1.59). Catalysed by 3-hydroxyacyl-[acyl-carrier-protein] dehydratase: DP2408, DP2944.
(16) trans-Dec-2-enoyl-[acp] => Decanoyl-[acp]. Decanoyl-[acp] + NAD+ <=> trans-Dec-2-enoyl-[acp] + NADH + H+ (R04961, EC 1.3.1.9). Catalysed by enoyl-[acyl-carrier protein] reductase I: DP0923, DP1027. Alternatively: Decanoyl-[acp] + NADP+ <=> trans-Dec-2-enoyl-[acp] + NADPH + H+ (R04962, EC 1.3.1.10). Catalysed by enoyl-[acyl-carrier protein] reductase I: DP0923, DP1027.
(17) Decanoyl-[acp] + Malonyl-[acyl-carrier protein] => 3-Oxododecanoyl-[acp]. Decanoyl-[acp] + Malonyl-[acyl-carrier protein] <=> 3-Oxododecanoyl-[acp] + CO2 + Acyl-carrier protein (R04963, EC 2.3.1.179, 2.3.1.41). Catalysed by 3-oxoacyl-[acyl-carrier-protein] synthase I: DP1840, DP1849; 3-oxoacyl-[acyl-carrier-protein] synthase II: DP1859, DP2403, DP2788.
(18) 3-Oxododecanoyl-[acp] => (3R)-3-Hydroxydodecanoyl-[acyl-carrier protein]. (3R)-3-Hydroxydodecanoyl-[acyl-carrier protein] + NADP+ <=> 3-Oxododecanoyl-[acp] + NADPH + H+ (R04964, EC 1.1.1.100). Catalysed by 3-oxoacyl-[acyl-carrier protein] reductase: DP1847, DP2407, DP2495, DP2790.
(19) (3R)-3-Hydroxydodecanoyl-[acyl-carrier protein] => trans-Dodec-2-enoyl-[acp]. (3R)-3-Hydroxydodecanoyl-[acyl-carrier protein] <=> trans-Dodec-2-enoyl-[acp] + H2O (R04965, EC 4.2.1.59). Catalysed by 3-hydroxyacyl-[acyl-carrier-protein] dehydratase: DP2408, DP2944.
(20) trans-Dodec-2-enoyl-[acp] => Dodecanoyl-[acyl-carrier protein]. Dodecanoyl-[acyl-carrier protein] + NAD+ <=> trans-Dodec-2-enoyl-[acp] + NADH + H+ (R04724, EC 1.3.1.9). Catalysed by enoyl-[acyl-carrier protein] reductase I: DP0923, DP1027. Alternatively: Dodecanoyl-[acyl-carrier protein] + NADP+ <=> trans-Dodec-2-enoyl-[acp] + NADPH + H+ (R04725, EC 1.3.1.10). Catalysed by enoyl-[acyl-carrier protein] reductase I: DP0923, DP1027.
(21) Dodecanoyl-[acyl-carrier protein] + Malonyl-[acyl-carrier protein] => 3-Oxotetradecanoyl-[acp]. Dodecanoyl-[acyl-carrier protein] + Malonyl-[acyl-carrier protein] <=> 3-Oxotetradecanoyl-[acp] + CO2 + Acyl-carrier protein (R04726, EC 2.3.1.179, 2.3.1.41). Catalysed by 3-oxoacyl-[acyl-carrier-protein] synthase I: DP1840, DP1849; 3-oxoacyl-[acyl-carrier-protein] synthase II: DP1859, DP2403, DP2788.
(22) 3-Oxotetradecanoyl-[acp] => (3R)-3-Hydroxytetradecanoyl-[acyl-carrier protein]. (3R)-3-Hydroxytetradecanoyl-[acyl-carrier protein] + NADP+ <=> 3-Oxotetradecanoyl-[acp] + NADPH + H+ (R04566, EC 1.1.1.100). Catalysed by 3-oxoacyl-[acyl-carrier protein] reductase: DP1847, DP2407, DP2495, DP2790.
(23) (3R)-3-Hydroxytetradecanoyl-[acyl-carrier protein] => trans-Tetradec-2-enoyl-[acp]. (3R)-3-Hydroxytetradecanoyl-[acyl-carrier protein] <=> trans-Tetradec-2-enoyl-[acp] + H2O (R04568, EC 4.2.1.59). Catalysed by 3-hydroxyacyl-[acyl-carrier-protein] dehydratase: DP2408, DP2944.
(24) trans-Tetradec-2-enoyl-[acp] => Tetradecanoyl-[acp]. Tetradecanoyl-[acp] + NAD+ <=> trans-Tetradec-2-enoyl-[acp] + NADH + H+ (R04966, EC 1.3.1.9). Catalysed by enoyl-[acyl-carrier protein] reductase I: DP0923, DP1027. Alternatively: Tetradecanoyl-[acp] + NADP+ <=> trans-Tetradec-2-enoyl-[acp] + NADPH + H+ (R04967, EC 1.3.1.10). Catalysed by enoyl-[acyl-carrier protein] reductase I: DP0923, DP1027.
(25) Tetradecanoyl-[acp] + Malonyl-[acyl-carrier protein] => 3-Oxohexadecanoyl-[acp]. Tetradecanoyl-[acp] + Malonyl-[acyl-carrier protein] <=> 3-Oxohexadecanoyl-[acp] + CO2 + Acyl-carrier protein (R04968, EC 2.3.1.179, 2.3.1.41). Catalysed by 3-oxoacyl-[acyl-carrier-protein] synthase I: DP1840, DP1849; 3-oxoacyl-[acyl-carrier-protein] synthase II: DP1859, DP2403, DP2788.
(26) 3-Oxohexadecanoyl-[acp] => (3R)-3-Hydroxypalmitoyl-[acyl-carrier protein]. (3R)-3-Hydroxypalmitoyl-[acyl-carrier protein] + NADP+ <=> 3-Oxohexadecanoyl-[acp] + NADPH + H+ (R04543, EC 1.1.1.100). Catalysed by 3-oxoacyl-[acyl-carrier protein] reductase: DP1847, DP2407, DP2495, DP2790.
(27) (3R)-3-Hydroxypalmitoyl-[acyl-carrier protein] => trans-Hexadec-2-enoyl-[acp]. (3R)-3-Hydroxypalmitoyl-[acyl-carrier protein] <=> trans-Hexadec-2-enoyl-[acp] + H2O (R04544, EC 4.2.1.59). Catalysed by 3-hydroxyacyl-[acyl-carrier-protein] dehydratase: DP2408, DP2944.
(28) trans-Hexadec-2-enoyl-[acp] => Hexadecanoyl-[acp]. Hexadecanoyl-[acp] + NAD+ <=> trans-Hexadec-2-enoyl-[acp] + NADH + H+ (R04969, EC 1.3.1.9). Catalysed by enoyl-[acyl-carrier protein] reductase I: DP0923, DP1027. Alternatively: Hexadecanoyl-[acp] + NADP+ <=> trans-Hexadec-2-enoyl-[acp] + NADPH + H+ (R04970, EC 1.3.1.10). Catalysed by enoyl-[acyl-carrier protein] reductase I: DP0923, DP1027.

Fatty acid biosynthesis, initiation (module M00082, partly present)
(1) Acetyl-CoA => Malonyl-CoA. ATP + Acetyl-CoA + HCO3- <=> ADP + Orthophosphate + Malonyl-CoA (R00742, EC 6.4.1.2). Catalysed by acetyl-CoA carboxylase carboxyl transferase subunit alpha: DP1813.
(2) Malonyl-CoA => Malonyl-[acyl-carrier protein]. Malonyl-CoA + Acyl-carrier protein <=> CoA + Malonyl-[acyl-carrier protein] (R01626, EC 2.3.1.39). Catalysed by [acyl-carrier-protein] S-malonyltransferase: DP2550.
(3) From the substrate of step 1: Acetyl-CoA => Acetyl-[acyl-carrier protein]. Reaction R01624. No gene is listed for this step.
(4) Acetyl-[acyl-carrier protein] + Malonyl-[acyl-carrier protein] => Acetoacetyl-[acp]. Reaction R04355 (DP1840, DP1849, DP1859, DP2403, DP2788), as in step 1 of module M00083.
* Alternative to steps 3-4: Acetyl-CoA + Malonyl-[acyl-carrier protein] => Acetoacetyl-[acp]. Acetyl-CoA + Malonyl-[acyl-carrier protein] <=> Acetoacetyl-[acp] + CoA + CO2 (R10707, EC 2.3.1.180). Catalysed by 3-oxoacyl-[acyl-carrier-protein] synthase III: DP1817, DP2793.

Further reactions
* Hexadecanoic acid => Palmitoyl-CoA. ATP + Hexadecanoic acid + CoA <=> AMP + Palmitoyl-CoA + Diphosphate (R01280, EC 6.2.1.3). Catalysed by long-chain-fatty-acid---CoA ligase: DP0067, DP0555, DP1333.
* Hexadecanoyl-[acp] => 3-Oxostearoyl-[acp]. Hexadecanoyl-[acp] + Malonyl-[acyl-carrier protein] <=> 3-Oxostearoyl-[acp] + Acyl-carrier protein + CO2 (R07762, EC 2.3.1.179, 2.3.1.41). Catalysed by 3-oxoacyl-[acyl-carrier-protein] synthase I: DP1840, DP1849; 3-oxoacyl-[acyl-carrier-protein] synthase II: DP1859, DP2403, DP2788.
* 3-Oxostearoyl-[acp] => (3R)-3-Hydroxyoctadecanoyl-[acyl-carrier protein]. 3-Oxostearoyl-[acp] + NADPH + H+ <=> (3R)-3-Hydroxyoctadecanoyl-[acyl-carrier protein] + NADP+ (R07763, EC 1.1.1.100). Catalysed by 3-oxoacyl-[acyl-carrier protein] reductase: DP1847, DP2407, DP2495, DP2790.
* (3R)-3-Hydroxyoctadecanoyl-[acyl-carrier protein] => (2E)-Octadecenoyl-[acp]. (3R)-3-Hydroxyoctadecanoyl-[acyl-carrier protein] <=> (2E)-Octadecenoyl-[acp] + H2O (R07764, EC 2.3.1.-, 4.2.1.-). Catalysed by 3-hydroxyacyl-[acyl-carrier-protein] dehydratase: DP2408, DP2944.
* (2E)-Octadecenoyl-[acp] => Octadecanoyl-[acyl-carrier protein]. (2E)-Octadecenoyl-[acp] + NADH + H+ <=> Octadecanoyl-[acyl-carrier protein] + NAD+ (R07765, EC 1.3.1.9). Catalysed by enoyl-[acyl-carrier protein] reductase I: DP0923, DP1027.

Modules complete in this genome
* beta-Oxidation, acyl-CoA synthesis (M00086)
* Fatty acid biosynthesis, elongation (M00083)
